One subsystem of KBase model GCF_001878675.1, a genome-scale metabolic model of Virgibacillus halodenitrificans: 4 reactions and 4 genes.
The model file names no subsystems; reactions are grouped by the subsystem or pathway that their identifiers have in BiGG, VMH, KEGG or MetaCyc, so a group may be only a fragment of its pathway.

1. 3-Hydroxy-L-kynurenine hydrolase, EC 3.7.1.3
   H2O + 3-Hydroxy-L-kynurenine => L-Alanine + H+ + 3-Hydroxyanthranilate  (cytosol)
   Genes: kynU

2. Indole-3-acetamide amidohydrolase, EC 3.5.1.4
   H2O + Indole-3-acetamide => NH3 + Indoleacetate  (cytosol)
   Genes: BME96_RS17775

3. L-tryptophan:oxygen 2,3-oxidoreductase (decyclizing), EC 1.13.11.11, 1.13.11.52
   O2 + L-Tryptophan => N-Formylkynurenine  (cytosol)
   Genes: kynA

4. N-Formyl-L-kynurenine amidohydrolase, EC 3.5.1.9
   H2O + N-Formylkynurenine <=> Formate + H+ + L-Kynurenine  (cytosol)
   Genes: kynB

Genes: kynU, kynB, BME96_RS17775, kynA

Subsystem: Tryptophan metabolism